A KEGG organism pathway
Organism: Nostoc sp. PCC 7120 (Prokaryotes > Bacteria > Cyanobacteriota > Nostoc)
The steps and any description are KEGG's general ones. This genome's genes are matched to them by orthology.

Reaction sequence 1
Step 1: CO2 + D-Ribulose 1,5-bisphosphate => 3-Phospho-D-glycerate. D-Ribulose 1,5-bisphosphate + CO2 + H2O <=> 2 3-Phospho-D-glycerate (R00024, EC 4.1.1.39). Catalysed by ribulose-bisphosphate carboxylase large chain: rbcL (alr1524); ribulose-bisphosphate carboxylase small chain: rbcS (alr1526).
Step 2: 3-Phospho-D-glycerate <=> 3-Phospho-D-glyceroyl phosphate. ATP + 3-Phospho-D-glycerate <=> ADP + 3-Phospho-D-glyceroyl phosphate (R01512, EC 2.7.2.3). Catalysed by phosphoglycerate kinase: all4131.
Step 3: 3-Phospho-D-glyceroyl phosphate <=> D-Glyceraldehyde 3-phosphate. D-Glyceraldehyde 3-phosphate + Orthophosphate + NAD+ <=> 3-Phospho-D-glyceroyl phosphate + NADH + H+ (R01061, EC 1.2.1.12, 1.2.1.59). Catalysed by glyceraldehyde 3-phosphate dehydrogenase (phosphorylating): gap1 (all2566); glyceraldehyde-3-phosphate dehydrogenase (NAD(P)+) (phosphorylating): gap2 (all5062). Alternatively: D-Glyceraldehyde 3-phosphate + Orthophosphate + NADP+ <=> 3-Phospho-D-glyceroyl phosphate + NADPH + H+ (R01063, EC 1.2.1.59). Catalysed by glyceraldehyde-3-phosphate dehydrogenase (NAD(P)+) (phosphorylating): gap2.
Step 4: D-Glyceraldehyde 3-phosphate <=> Glycerone phosphate (R01015, EC 5.3.1.1). Catalysed by triosephosphate isomerase (TIM): alr4385.
Step 5: D-Glyceraldehyde 3-phosphate + Glycerone phosphate <=> D-Fructose 1,6-bisphosphate. D-Fructose 1,6-bisphosphate <=> Glycerone phosphate + D-Glyceraldehyde 3-phosphate (R01068, EC 4.1.2.13). Catalysed by fructose-bisphosphate aldolase, class II: fda (all4563); fructose-bisphosphate aldolase, class I: all3735.
Step 6: D-Fructose 1,6-bisphosphate => D-Fructose 6-phosphate. D-Fructose 1,6-bisphosphate + H2O <=> D-Fructose 6-phosphate + Orthophosphate (R00762, EC 3.1.3.11). Catalysed by fructose-1,6-bisphosphatase I: fbp (all4021); fructose-1,6-bisphosphatase II / sedoheptulose-1,7-bisphosphatase: alr1041.
Step 7: D-Fructose 6-phosphate + D-Glyceraldehyde 3-phosphate <=> D-Erythrose 4-phosphate + D-Xylulose 5-phosphate (R01067, EC 2.2.1.1). Catalysed by transketolase: all4052, alr3344.
Step 8: D-Erythrose 4-phosphate + Glycerone phosphate => Sedoheptulose 1,7-bisphosphate. Sedoheptulose 1,7-bisphosphate <=> Glycerone phosphate + D-Erythrose 4-phosphate (R01829, EC 4.1.2.13). Catalysed by fructose-bisphosphate aldolase, class II: fda; fructose-bisphosphate aldolase, class I: all3735.
Step 9: From the product of step 7: D-Erythrose 4-phosphate + D-Fructose 6-phosphate <=> Sedoheptulose 7-phosphate + D-Glyceraldehyde 3-phosphate. Sedoheptulose 7-phosphate + D-Glyceraldehyde 3-phosphate <=> D-Erythrose 4-phosphate + D-Fructose 6-phosphate (R08575, EC 2.2.1.2). Catalysed by transaldolase: tal (all2563), tal (all4020).
Step 10: From the product of step 8: Sedoheptulose 1,7-bisphosphate => Sedoheptulose 7-phosphate. Sedoheptulose 1,7-bisphosphate + H2O <=> Sedoheptulose 7-phosphate + Orthophosphate (R01845, EC 3.1.3.11, 3.1.3.37). Catalysed by fructose-1,6-bisphosphatase II / sedoheptulose-1,7-bisphosphatase: alr1041.
Step 11: Sedoheptulose 7-phosphate + D-Glyceraldehyde 3-phosphate <=> D-Ribose 5-phosphate + D-Xylulose 5-phosphate (R01641, EC 2.2.1.1). Catalysed by transketolase: all4052, alr3344.
Step 12: D-Ribose 5-phosphate <=> D-Ribulose 5-phosphate (R01056, EC 5.3.1.6). Catalysed by ribose 5-phosphate isomerase A: all0888.
Step 13: From the product of step 11: D-Xylulose 5-phosphate <=> D-Ribulose 5-phosphate. D-Ribulose 5-phosphate <=> D-Xylulose 5-phosphate (R01529, EC 5.1.3.1). Catalysed by ribulose-phosphate 3-epimerase: alr0782.
Step 14: D-Ribulose 5-phosphate => D-Ribulose 1,5-bisphosphate. ATP + D-Ribulose 5-phosphate <=> ADP + D-Ribulose 1,5-bisphosphate (R01523, EC 2.7.1.19). Catalysed by phosphoribulokinase: alr2350, prk (alr4123).

Reaction sequence 2
Step 1: alpha-D-Glucose => alpha-D-Glucose 6-phosphate. ATP + alpha-D-Glucose <=> ADP + alpha-D-Glucose 6-phosphate (R01786, EC 2.7.1.2). Catalysed by glucokinase: alr2973; glucokinase: all5002, alr1982. Alternatively: Polyphosphate + alpha-D-Glucose <=> Polyphosphate + alpha-D-Glucose 6-phosphate (R02189, EC 2.7.1.63). Catalysed by polyphosphate glucokinase: all1371.
Step 2: alpha-D-Glucose 6-phosphate <=> D-Fructose 6-phosphate (R13199, EC 5.3.1.9). Catalysed by glucose-6-phosphate isomerase: alr1050.
Step 3: D-Fructose 6-phosphate => D-Fructose 1,6-bisphosphate. ATP + D-Fructose 6-phosphate <=> ADP + D-Fructose 1,6-bisphosphate (R00756, EC 2.7.1.11). Catalysed by ATP-dependent phosphofructokinase / diphosphate-dependent phosphofructokinase: all7335, alr1913.
Step 4: D-Fructose 1,6-bisphosphate <=> Glycerone phosphate + D-Glyceraldehyde 3-phosphate. Reaction R01068 (fda, all3735), as in step 5 of reaction sequence 1.
Step 5: Glycerone phosphate <=> D-Glyceraldehyde 3-phosphate. Reaction R01015 (alr4385), as in step 4 of reaction sequence 1.
Step 6: D-Glyceraldehyde 3-phosphate <=> 3-Phospho-D-glyceroyl phosphate. Reaction R01061 (gap1, gap2), as in step 3 of reaction sequence 1. Alternatively: Reaction R01063 (gap2), as in step 3 of reaction sequence 1.
Step 7: 3-Phospho-D-glyceroyl phosphate <=> 3-Phospho-D-glycerate. Reaction R01512 (all4131), as in step 2 of reaction sequence 1.
Step 8: 3-Phospho-D-glycerate <=> 2-Phospho-D-glycerate. 2-Phospho-D-glycerate <=> 3-Phospho-D-glycerate (R01518, EC 5.4.2.11, 5.4.2.12). Catalysed by 2,3-bisphosphoglycerate-dependent phosphoglycerate mutase: all4237; 2,3-bisphosphoglycerate-independent phosphoglycerate mutase: all4182.
Step 9: 2-Phospho-D-glycerate <=> Phosphoenolpyruvate. 2-Phospho-D-glycerate <=> Phosphoenolpyruvate + H2O (R00658, EC 4.2.1.11). Catalysed by enolase 1/2/3: all3538.
Step 10: Phosphoenolpyruvate => Pyruvate. ATP + Pyruvate <=> ADP + Phosphoenolpyruvate (R00200, EC 2.7.1.40). Catalysed by pyruvate kinase: all2564, all4008.

Reaction sequence 3
Step 1: beta-D-Glucose 6-phosphate => D-Glucono-1,5-lactone 6-phosphate. beta-D-Glucose 6-phosphate + NADP+ <=> D-Glucono-1,5-lactone 6-phosphate + NADPH + H+ (R02736, EC 1.1.1.363, 1.1.1.49). Catalysed by glucose-6-phosphate 1-dehydrogenase: zwf (all4019). Alternatively: beta-D-Glucose 6-phosphate + NAD+ <=> D-Glucono-1,5-lactone 6-phosphate + NADH + H+ (R10907, EC 1.1.1.363). Catalysed by glucose-6-phosphate 1-dehydrogenase: zwf.
Step 2: D-Glucono-1,5-lactone 6-phosphate => 6-Phospho-D-gluconate. D-Glucono-1,5-lactone 6-phosphate + H2O <=> 6-Phospho-D-gluconate (R02035, EC 3.1.1.31). Catalysed by 6-phosphogluconolactonase: devB (alr1602).
Step 3: 6-Phospho-D-gluconate => D-Ribulose 5-phosphate. 6-Phospho-D-gluconate + NADP+ <=> D-Ribulose 5-phosphate + CO2 + NADPH + H+ (R01528, EC 1.1.1.44). Catalysed by 6-phosphogluconate dehydrogenase: alr5275. Alternatively: 6-Phospho-D-gluconate + NAD+ <=> D-Ribulose 5-phosphate + CO2 + NADH + H+ (R10221, EC 1.1.1.343). Catalysed by 6-phosphogluconate dehydrogenase: alr5275.
Step 4: D-Ribulose 5-phosphate <=> D-Xylulose 5-phosphate. Reaction R01529 (alr0782), as in step 13 of reaction sequence 1.
Step 5: From the product of step 3: D-Ribulose 5-phosphate <=> D-Ribose 5-phosphate. Reaction R01056 (all0888), as in step 12 of reaction sequence 1.
Step 6: D-Ribose 5-phosphate + D-Xylulose 5-phosphate <=> Sedoheptulose 7-phosphate + D-Glyceraldehyde 3-phosphate. Reaction R01641 (all4052, alr3344), as in step 11 of reaction sequence 1.
Step 7: Sedoheptulose 7-phosphate + D-Glyceraldehyde 3-phosphate <=> D-Erythrose 4-phosphate + D-Fructose 6-phosphate. Reaction R08575 (tal), as in step 9 of reaction sequence 1.
Step 8: D-Erythrose 4-phosphate + D-Xylulose 5-phosphate <=> D-Fructose 6-phosphate + D-Glyceraldehyde 3-phosphate. Reaction R01067 (all4052, alr3344), as in step 7 of reaction sequence 1.
Step 9: D-Fructose 6-phosphate <=> alpha-D-Glucose 6-phosphate. Reaction R13199 (alr1050), as in step 2 of reaction sequence 2.
Step 10: alpha-D-Glucose 6-phosphate <=> beta-D-Glucose 6-phosphate (R02739, EC 5.3.1.9). Catalysed by glucose-6-phosphate isomerase: alr1050.

Reaction sequence 4
Step 1: Glycine + Lipoylprotein <=> [Protein]-S8-aminomethyldihydrolipoyllysine + CO2 (R03425, EC 1.4.4.2). Catalysed by glycine cleavage system P protein (glycine dehydrogenase): all4607.
Step 2: [Protein]-S8-aminomethyldihydrolipoyllysine + Tetrahydrofolate <=> Dihydrolipoylprotein + 5,10-Methylenetetrahydrofolate + Ammonia (R04125, EC 2.1.2.10). Catalysed by glycine cleavage system T protein (aminomethyltransferase): all4609.
Step 3: Dihydrolipoylprotein => Lipoylprotein. Dihydrolipoylprotein + NAD+ <=> Lipoylprotein + NADH + H+ (R03815, EC 1.8.1.4). Catalysed by dihydrolipoyl dehydrogenase: alr4745.
Step 4: From the substrate of step 2: Glycine + Tetrahydrofolate => Ammonia + 5,10-Methylenetetrahydrofolate. Glycine + Tetrahydrofolate + NAD+ <=> 5,10-Methylenetetrahydrofolate + Ammonia + CO2 + NADH + H+ (R01221, EC 1.4.1.27). Catalysed by glycine cleavage system P protein (glycine dehydrogenase): all4607; dihydrolipoyl dehydrogenase: alr4745; glycine cleavage system T protein (aminomethyltransferase): all4609; glycine cleavage system H protein: all4608.

Reaction sequence 5
Step 1: Oxaloacetate + Acetyl-CoA <=> Citrate. Citrate + CoA <=> Acetyl-CoA + H2O + Oxaloacetate (R00351, EC 2.3.3.5). Catalysed by 2-methylcitrate synthase: gltA (alr0222).
Step 2: Citrate => Isocitrate. Citrate <=> cis-Aconitate + H2O (R01325, EC 4.2.1.3). Catalysed by aconitate hydratase 2 / 2-methylisocitrate dehydratase: all1267. Then: Isocitrate <=> cis-Aconitate + H2O (R01900, EC 4.2.1.3). Catalysed by aconitate hydratase 2 / 2-methylisocitrate dehydratase: all1267. Alternatively: Citrate <=> Isocitrate (R01324, EC 4.2.1.3). Catalysed by aconitate hydratase 2 / 2-methylisocitrate dehydratase: all1267.
Step 3: Isocitrate => 2-Oxoglutarate. Isocitrate + NADP+ <=> Oxalosuccinate + NADPH + H+ (R01899, EC 1.1.1.42). Catalysed by isocitrate dehydrogenase: icd (alr1827). Then: Oxalosuccinate <=> 2-Oxoglutarate + CO2 (R00268, EC 1.1.1.42). Catalysed by isocitrate dehydrogenase: icd. Alternatively: Isocitrate + NADP+ <=> 2-Oxoglutarate + CO2 + NADPH + H+ (R00267, EC 1.1.1.42). Catalysed by isocitrate dehydrogenase: icd.

Reaction sequence 6
Step 1: Pyruvate + Thiamin diphosphate => 2-(alpha-Hydroxyethyl)thiamine diphosphate. Pyruvate + Thiamin diphosphate <=> 2-(alpha-Hydroxyethyl)thiamine diphosphate + CO2 (R00014, EC 1.2.4.1). Catalysed by pyruvate dehydrogenase E1 component subunit alpha: alr2708; pyruvate dehydrogenase E1 component subunit beta: all0122.
Step 2: 2-(alpha-Hydroxyethyl)thiamine diphosphate + Enzyme N6-(lipoyl)lysine <=> [Dihydrolipoyllysine-residue acetyltransferase] S-acetyldihydrolipoyllysine + Thiamin diphosphate (R03270, EC 1.2.4.1). Catalysed by pyruvate dehydrogenase E1 component subunit alpha: alr2708; pyruvate dehydrogenase E1 component subunit beta: all0122.
Step 3: [Dihydrolipoyllysine-residue acetyltransferase] S-acetyldihydrolipoyllysine => Acetyl-CoA + Enzyme N6-(dihydrolipoyl)lysine. Acetyl-CoA + Enzyme N6-(dihydrolipoyl)lysine <=> CoA + [Dihydrolipoyllysine-residue acetyltransferase] S-acetyldihydrolipoyllysine (R02569, EC 2.3.1.12). Catalysed by pyruvate dehydrogenase E2 component (dihydrolipoyllysine-residue acetyltransferase): alr3606.
- Alternative to steps 1-3: Pyruvate => Acetyl-CoA. Pyruvate + CoA + NAD+ <=> Acetyl-CoA + CO2 + NADH + H+ (R00209, EC 1.2.1.104). Catalysed by pyruvate dehydrogenase E1 component subunit alpha: alr2708; pyruvate dehydrogenase E1 component subunit beta: all0122; dihydrolipoyl dehydrogenase: alr4745; pyruvate dehydrogenase E2 component (dihydrolipoyllysine-residue acetyltransferase): alr3606. Alternatively: 2 Reduced ferredoxin + Acetyl-CoA + CO2 + 2 H+ <=> 2 Oxidized ferredoxin + Pyruvate + CoA (R01196, EC 1.2.7.1). Catalysed by pyruvate-ferredoxin/flavodoxin oxidoreductase: nifJ (alr1911), nifJ (alr2803). Alternatively: Pyruvate + CoA + Oxidized flavodoxin <=> Acetyl-CoA + CO2 + Reduced flavodoxin (R10866, EC 1.2.8.1). Catalysed by pyruvate-ferredoxin/flavodoxin oxidoreductase: nifJ.
Step 4: Enzyme N6-(dihydrolipoyl)lysine => Enzyme N6-(lipoyl)lysine. Enzyme N6-(dihydrolipoyl)lysine + NAD+ <=> Enzyme N6-(lipoyl)lysine + NADH + H+ (R07618, EC 1.8.1.4). Catalysed by dihydrolipoyl dehydrogenase: alr4745.

Reaction sequence 7
Step 1: L-Serine => O-Acetyl-L-serine. L-Serine + Acetyl-CoA <=> O-Acetyl-L-serine + CoA (R00586, EC 2.3.1.30). Catalysed by serine O-acetyltransferase: all4037, alr1404.
Step 2: O-Acetyl-L-serine + Hydrogen sulfide => L-Cysteine. O-Acetyl-L-serine + Hydrogen sulfide <=> L-Cysteine + Acetate (R00897, EC 2.5.1.47). Catalysed by cysteine synthase: all2521, alr4416, alr4552.

Reaction sequence 8
Step 1: Phosphoenolpyruvate + CO2 => Oxaloacetate. Orthophosphate + Oxaloacetate <=> H2O + Phosphoenolpyruvate + CO2 (R00345, EC 4.1.1.31). Catalysed by phosphoenolpyruvate carboxylase: pepC (all4861).
Step 2: Oxaloacetate <=> (S)-Malate. (S)-Malate + NAD+ <=> Oxaloacetate + NADH + H+ (R00342, EC 1.1.1.37). Catalysed by malate dehydrogenase: alr4322.

Reaction sequence 9 (genes listed for only part of it)
Step 1: Acetyl-CoA <=> Pyruvate. Reaction R01196 (nifJ), as in the alternative to steps 1-3 of reaction sequence 6. Alternatively: Reaction R10866 (nifJ), as in the alternative to steps 1-3 of reaction sequence 6.
Step 2: Pyruvate => Phosphoenolpyruvate. ATP + Pyruvate + H2O <=> AMP + Phosphoenolpyruvate + Orthophosphate (R00199, EC 2.7.9.2). Catalysed by pyruvate, water dikinase: all0635, all2509, alr3146, alr3147, alr3397.
Step 3: Phosphoenolpyruvate => Oxaloacetate. Reaction R00345 (pepC), as in step 1 of reaction sequence 8.
Step 4: Oxaloacetate <=> (S)-Malate. Reaction R00342 (alr4322), as in step 2 of reaction sequence 8.
Step 5: (S)-Malate <=> Fumarate. Reaction R01082. No gene is listed for this step.
Step 6: Fumarate <=> Succinate. Quinone + Succinate <=> Hydroquinone + Fumarate (R02164, EC 1.3.5.1). Catalysed by succinate dehydrogenase flavoprotein subunit: all2970; succinate dehydrogenase iron-sulfur subunit: all0945; succinate dehydrogenase cytochrome b subunit: all3341.
Step 7: Succinate <=> Succinyl-CoA. ATP + Succinate + CoA <=> ADP + Orthophosphate + Succinyl-CoA (R00405, EC 6.2.1.5). Catalysed by succinyl-CoA synthetase alpha subunit: all3913; succinyl-CoA synthetase beta subunit: all3914.
Step 8: Succinyl-CoA <=> 2-Oxoglutarate. Reaction R01197. No gene is listed for this step.
Step 9: 2-Oxoglutarate <=> Isocitrate. Reaction R00267 (icd), as in step 3 of reaction sequence 5.
Step 10: Isocitrate => cis-Aconitate. Reaction R01900 (all1267), as in step 2 of reaction sequence 5.
Step 11: cis-Aconitate => Citrate. Reaction R01325 (all1267), as in step 2 of reaction sequence 5.
Step 12: Citrate => (3S)-Citryl-CoA. Reaction R01322. No gene is listed for this step.
Step 13: (3S)-Citryl-CoA => Oxaloacetate + Acetyl-CoA. Reaction R00354. No gene is listed for this step.

Reaction sequence 10 (genes listed for only part of it)
Step 1: D-Ribulose 1,5-bisphosphate => 2-Phosphoglycolate + 3-Phospho-D-glycerate. D-Ribulose 1,5-bisphosphate + Oxygen <=> 3-Phospho-D-glycerate + 2-Phosphoglycolate (R03140, EC 4.1.1.39). Catalysed by ribulose-bisphosphate carboxylase large chain: rbcL; ribulose-bisphosphate carboxylase small chain: rbcS.
Step 2: 2-Phosphoglycolate => Glycolate. Reaction R01334. No gene is listed for this step.
Step 3: Glycolate + Oxygen => Glyoxylate + Hydrogen peroxide. Reaction R00475. No gene is listed for this step.
Step 4: Hydrogen peroxide => Oxygen. Reaction R00009. No gene is listed for this step.
Step 5: From the product of step 3: Glyoxylate + L-Glutamate => 2-Oxoglutarate + Glycine. Glycine + 2-Oxoglutarate <=> Glyoxylate + L-Glutamate (R00372, EC 2.6.1.44). Catalysed by alanine-glyoxylate transaminase / serine-glyoxylate transaminase / serine-pyruvate transaminase: alr1004.
- Alternative to step 5: Glyoxylate => Glycine. L-Alanine + Glyoxylate <=> Pyruvate + Glycine (R00369, EC 2.6.1.44). Catalysed by alanine-glyoxylate transaminase / serine-glyoxylate transaminase / serine-pyruvate transaminase: alr1004.
Step 6: Glycine => L-Serine. 5,10-Methylenetetrahydrofolate + Glycine + H2O <=> Tetrahydrofolate + L-Serine (R00945, EC 2.1.2.1). Catalysed by glycine hydroxymethyltransferase: alr4806.
Step 7: L-Serine + Glyoxylate <=> Hydroxypyruvate + Glycine (R00588, EC 2.6.1.45). Catalysed by alanine-glyoxylate transaminase / serine-glyoxylate transaminase / serine-pyruvate transaminase: alr1004.
Step 8: Hydroxypyruvate => D-Glycerate. Reaction R01388 or R01392. No gene is listed for this step.
Step 9: D-Glycerate => 3-Phospho-D-glycerate. ATP + D-Glycerate <=> ADP + 3-Phospho-D-glycerate (R01514, EC 2.7.1.31). Catalysed by D-glycerate 3-kinase: alr2873.
Step 10: From the product of step 7: Glycine => Ammonia. Reaction R01221 (all4607, alr4745, all4609, all4608), as in step 4 of reaction sequence 4.

Reaction sequence 11 (genes listed for only part of it)
Step 1: 3-Phospho-D-glycerate => 3-Phosphonooxypyruvate. 3-Phospho-D-glycerate + NAD+ <=> 3-Phosphonooxypyruvate + NADH + H+ (R01513, EC 1.1.1.95). Catalysed by D-3-phosphoglycerate dehydrogenase / 2-oxoglutarate reductase: alr1890.
Step 2: 3-Phosphonooxypyruvate => O-Phospho-L-serine. O-Phospho-L-serine + 2-Oxoglutarate <=> 3-Phosphonooxypyruvate + L-Glutamate (R04173, EC 2.6.1.52). Catalysed by phosphoserine aminotransferase: all1683.
Step 3: O-Phospho-L-serine => L-Serine. Reaction R00582. No gene is listed for this step.

Further reactions
- Acetyl-CoA => Malonyl-CoA. ATP + Acetyl-CoA + HCO3- <=> ADP + Orthophosphate + Malonyl-CoA (R00742, EC 6.4.1.2). Catalysed by acetyl-CoA carboxylase, biotin carboxylase subunit: accC (alr0939); acetyl-CoA carboxylase carboxyl transferase subunit alpha: accA (alr5285); acetyl-CoA carboxylase carboxyl transferase subunit beta: accD (all2364); acetyl-CoA carboxylase biotin carboxyl carrier protein: accB (all5057).
- (S)-Malate <=> Pyruvate. (S)-Malate + NAD+ <=> Pyruvate + CO2 + NADH + H+ (R00214, EC 1.1.1.38). Catalysed by malate dehydrogenase (oxaloacetate-decarboxylating): alr4596.
- Acetate <=> Acetyl phosphate. ATP + Acetate <=> ADP + Acetyl phosphate (R00315, EC 2.7.2.1). Catalysed by acetate kinase: ackA (all2561).
- Acetate => Acetyl-CoA. ATP + Acetate + CoA <=> AMP + Diphosphate + Acetyl-CoA (R00235, EC 6.2.1.1). Catalysed by acetyl-CoA synthetase: all4257.
- 10-Formyltetrahydrofolate => 5,10-Methenyltetrahydrofolate. 5,10-Methenyltetrahydrofolate + H2O <=> 10-Formyltetrahydrofolate + H+ (R01655, EC 3.5.4.9). Catalysed by methylenetetrahydrofolate dehydrogenase (NADP+) / methenyltetrahydrofolate cyclohydrolase: alr0212.
- 5,10-Methenyltetrahydrofolate => 5,10-Methylenetetrahydrofolate. 5,10-Methylenetetrahydrofolate + NADP+ <=> 5,10-Methenyltetrahydrofolate + NADPH (R01220, EC 1.5.1.5). Catalysed by methylenetetrahydrofolate dehydrogenase (NADP+) / methenyltetrahydrofolate cyclohydrolase: alr0212.
- 5,10-Methylenetetrahydrofolate => 5-Methyltetrahydrofolate. 5-Methyltetrahydrofolate + NAD+ <=> 5,10-Methylenetetrahydrofolate + NADH + H+ (R07168, EC 1.5.1.54). Catalysed by methylenetetrahydrofolate reductase (NADH): all0783.
- 2-Dehydro-3-deoxy-6-phospho-D-gluconate <=> D-Glyceraldehyde 3-phosphate + Pyruvate (R05605, EC 4.1.2.14). Catalysed by 2-dehydro-3-deoxyphosphogluconate aldolase / (4S)-4-hydroxy-2-oxoglutarate aldolase: all4771.
- D-Ribose 5-phosphate <=> 5-Phospho-alpha-D-ribose 1-diphosphate. ATP + D-Ribose 5-phosphate <=> AMP + 5-Phospho-alpha-D-ribose 1-diphosphate (R01049, EC 2.7.6.1). Catalysed by ribose-phosphate pyrophosphokinase: alr4670.
- 2-Oxoglutarate <=> L-Glutamate. L-Glutamate + NADP+ + H2O <=> 2-Oxoglutarate + Ammonia + NADPH + H+ (R00248, EC 1.4.1.3). Catalysed by glutamate dehydrogenase (NAD(P)+): alr4255.
- (Z)-But-2-ene-1,2,3-tricarboxylate <=> (2S,3R)-3-Hydroxybutane-1,2,3-tricarboxylate. (2S,3R)-3-Hydroxybutane-1,2,3-tricarboxylate <=> (Z)-But-2-ene-1,2,3-tricarboxylate + H2O (R04425, EC 4.2.1.99). Catalysed by aconitate hydratase 2 / 2-methylisocitrate dehydratase: all1267.
- 2-Oxoglutarate => Succinyl-CoA. 2-Oxoglutarate + CoA + NAD+ <=> Succinyl-CoA + CO2 + NADH + H+ (R08549, EC 1.2.1.105). Catalysed by dihydrolipoyl dehydrogenase: alr4745.
- alpha-D-Glucose 6-phosphate <=> beta-D-Fructose 6-phosphate (R02740, EC 5.3.1.9). Catalysed by glucose-6-phosphate isomerase: alr1050.
- L-Serine => Ammonia + Pyruvate. L-Serine <=> Pyruvate + Ammonia (R00220, EC 4.3.1.19). Catalysed by threonine dehydratase: all0262, alr4232.
- D-Gluconic acid => 6-Phospho-D-gluconate. ATP + D-Gluconic acid <=> ADP + 6-Phospho-D-gluconate (R01737, EC 2.7.1.12). Catalysed by gluconokinase: alr3086.
- Formaldehyde => Formate. S-Formylglutathione + H2O <=> Formate + Glutathione (R00527, EC 3.1.2.12). Catalysed by S-formylglutathione hydrolase: aroE (all2808).
- Formaldehyde => Formate. S-(Hydroxymethyl)glutathione + NAD+ <=> S-Formylglutathione + NADH + H+ (R06983, EC 1.1.1.284). Catalysed by S-(hydroxymethyl)glutathione dehydrogenase / alcohol dehydrogenase: all2810.
- Links beta-D-Glucose and D-Glucono-1,5-lactone. beta-D-Glucose + NAD+ <=> D-Glucono-1,5-lactone + NADH + H+ (R01520, EC 1.1.1.47). Catalysed by glucose 1-dehydrogenase: all3836.
- Links beta-D-Glucose and D-Glucono-1,5-lactone. beta-D-Glucose + NADP+ <=> D-Glucono-1,5-lactone + NADPH + H+ (R01521, EC 1.1.1.47). Catalysed by glucose 1-dehydrogenase: all3836.

The pathway described above: Carbon metabolism - Nostoc sp. PCC 7120
KEGG pathway ana01200
Class: Pathway map

Modules complete in this genome
- Cysteine biosynthesis, serine => cysteine (M00021)
- Citrate cycle, first carbon oxidation, oxaloacetate => 2-oxoglutarate (M00010)
- Glycolysis, core module involving three-carbon compounds (M00002)
- Pentose phosphate pathway (Pentose phosphate cycle) (M00004)
- PRPP biosynthesis, ribose-5P => PRPP (M00005)
- Pentose phosphate pathway, oxidative phase, glucose-6P => ribulose-5P (M00006)
- Glycolysis (Embden-Meyerhof pathway), glucose => pyruvate (M00001)
- Pentose phosphate pathway, non-oxidative phase, fructose-6P => ribose-5P (M00007)
- Glycine cleavage system (M00621)
- CAM (Crassulacean acid metabolism), dark (M00168)
- Pyruvate oxidation, pyruvate => acetyl-CoA (M00307)
- Reductive pentose phosphate cycle (Calvin cycle) (M00165)
